# Integrated stress response (ISR) signaling pathway - Serratia sp. NGAS9
KEGG pathway sern04156
Organism: Serratia sp. NGAS9 (Prokaryotes > Bacteria > Enterobacteria > Serratia)
Genes are placed on KEGG's reference pathway by orthology. The organism may not use every step.
Only part of this genome's gene assignments is listed here.
Class: Cellular Processes > Cell growth and death

[Genes]
  dnaK (GUC32_03135): molecular chaperone DnaK [K04043]
  groL (GUC32_01640): chaperonin GroEL [K04077; EC 5.6.1.7]
  htpG (GUC32_05025): molecular chaperone HtpG [K04079]
  GUC32_14330: gamma-glutamylcyclotransferase [K07232; EC 4.3.2.7]
